beta-alanine biosynthesis I in Nostoc punctiforme
Subsystem of Nostoc-punctiforme (paromita98/RECONSTRUCTION-OF-GENOME-SCALE-METABOLIC-MODEL), a genome-scale metabolic model of Nostoc punctiforme. It holds 7 reactions and 6 genes.

1. Putrescine:oxygen oxidoreductase (deaminating) (rxn00852_c0), EC 1.4.3.22
   H2O + O2 + Putrescine => H2O2 + NH3 + 4-Aminobutanal  (cytosol)
   Genes: NC_010628_1_6115569_6113656

2. 1H-Imidazole-4-ethanamine:oxygen oxidoreductase (deaminating) (copper-containing) (rxn01550_c0), EC 1.4.3.22
   H2O + O2 + Histamine => H2O2 + NH3 + Imidazole acetaldehyde  (cytosol)
   Genes: NC_010628_1_6115569_6113656

3. Tryptamine:oxygen oxidoreductase(deaminating)(flavin-containing) (rxn01564_c0), EC 1.4.3.22
   H2O + O2 + Tryptamine => H2O2 + NH3 + Indoleacetaldehyde  (cytosol)
   Genes: NC_010628_1_6115569_6113656

4. p-cumic alcohol:NAD+ oxidoreductase (rxn01867_c0), EC 1.2.1.8
   H2O + Betaine aldehyde + NAD => 2 H+ + NADH + BET  (cytosol)
   Genes: NC_010628_1_1438448_1439881 or NC_010628_1_2493566_2492061 or NC_010628_1_5750444_5749089 or NC_010628_1_6292735_6291233 or NC_010628_1_6551287_6552795

5. p-Cumic alcohol:NADP+ oxidoreductase (rxn01868_c0), EC 1.2.1.8
   H2O + Betaine aldehyde + NADP <=> 2 H+ + NADPH + BET  (cytosol)
   Genes: NC_010628_1_1438448_1439881 or NC_010628_1_2493566_2492061 or NC_010628_1_5750444_5749089 or NC_010628_1_6292735_6291233 or NC_010628_1_6551287_6552795

6. primary-amine oxidase (rxn02250_c0), EC 1.4.3.22
   H2O + O2 + 1,3-Propanediamine => H2O2 + NH3 + 3-Aminopropanal  (cytosol)
   Genes: NC_010628_1_6115569_6113656

7. rxn03639 (rxn03639_c0), EC 1.4.3.22
   H2O + O2 + N-Methylputrescine => H2O2 + NH3 + 4-Methylaminobutanal  (cytosol)
   Genes: NC_010628_1_6115569_6113656

Genes: NC_010628_1_6115569_6113656, NC_010628_1_1438448_1439881, NC_010628_1_2493566_2492061, NC_010628_1_5750444_5749089, NC_010628_1_6292735_6291233, NC_010628_1_6551287_6552795